One subsystem of AGORA2 Salmonella enterica subsp enterica serovar Typhimurium str STm8, a genome-scale metabolic model of Salmonella enterica subsp enterica serovar Typhimurium str STm8, version 2.01: 23 reactions and 23 genes.

- 2 ATP + L-glutamine + H2O + Bicarbonate → 2 ADP + Carbamoyl phosphate + L-glutamate + 2 H+ + phosphate in the cytosol. Carbamoyl-Phosphate Synthase (Glutamine-Hydrolysing) (EC 6.3.5.5), encoded by 1218148.3.82_4.peg or 1218148.3.83_1.peg or 1218148.3.84_1.peg. Rhea 18636; KEGG R00575; MetaNetX MNXR96485.
- L-aspartate + Carbamoyl phosphate → N-Carbamoyl-L-aspartate + H+ + phosphate in the cytosol. aspartate carbamoyltransferase (EC 2.1.3.2), encoded by 1218148.3.4595_5.peg. Rhea 20016; KEGG R01397; MetaNetX MNXR96080.
- (S)-dihydroorotate + H2O ⇌ N-Carbamoyl-L-aspartate + H+ in the cytosol. Dihydroorotase (EC 3.5.2.3), encoded by 1218148.3.1193_6.peg. Rhea 24299; KEGG R01993; MetaNetX MNXR97428.
- ATP + L-glutamine + H2O + UTP → ADP + CTP + L-glutamate + 2 H+ + phosphate in the cytosol. CTP Synthase (Glutamine) (EC 6.3.4.2), encoded by 1218148.3.3009_19.peg. Rhea 26429; KEGG R00573; MetaNetX MNXR96945.
- (S)-dihydroorotate + Ubiquinone-8 → Orotate + Ubiquinol-8 in the cytosol. dihydoorotic acid dehydrogenase (quinone8) (EC 1.3.5.2), encoded by 1218148.3.1085_12.peg. MetaNetX MNXR68704.
- Orotate + 5-Phospho-alpha-D-ribose 1-diphosphate → Orotidine 5-phosphate + Diphosphate in the cytosol. Orotidine-5-phosphate pyrophosphate phosphoribosyltransferase (EC 2.4.2.10), encoded by 1218148.3.3842_13.peg. MetaNetX MNXR69599.
- H+ + Orotidine 5-phosphate → CO2 + UMP in the cytosol. Orotidine-5-Phosphate Decarboxylase (EC 4.1.1.23), encoded by 1218148.3.1770_14.peg. Rhea 11599; KEGG R00965; MetaNetX MNXR102190.
- (S)-dihydroorotate + Menaquinone 8 → Menaquinol 8 + Orotate in the cytosol. dihydroorotic acid (menaquinone-8) (EC 1.3.5.2), encoded by 1218148.3.1085_12.peg. MetaNetX MNXR26702.
- ATP + Uridine → ADP + H+ + UMP in the cytosol. Uridine Kinase (ATP:Uridine) (EC 2.7.1.213, 2.7.1.48), encoded by B576_RS43540 or WP_000132082.1 or (B576_RS41190 or WP_000806780.1). KEGG R00964; MetaNetX MNXR105162.
- Cytidine + dCTP → CMP + dCDP + H+ in the cytosol. cytidine kinase (dCTP:Cytidine) (EC 2.7.1.48), encoded by B576_RS43540 or (B576_RS41190 or WP_000806780.1). MetaNetX MNXR73903.
- Cytidine + dUTP → CMP + dUDP + H+ in the cytosol. cytidine kinase (dUTP:Cytidine) (EC 2.7.1.48), encoded by B576_RS43540 or (B576_RS41190 or WP_000806780.1). MetaNetX MNXR73904.
- Cytidine + dATP → CMP + dADP + H+ in the cytosol. cytidine kinase (dATP:Cytidine) (EC 2.7.1.48), encoded by B576_RS43540 or (WP_000806780.1 or B576_RS41190). MetaNetX MNXR59265.
- Cytidine + dGTP → CMP + dGDP + H+ in the cytosol. cytidine kinase (dGTP:Cytidine) (EC 2.7.1.48), encoded by B576_RS43540 or (B576_RS41190 or WP_000806780.1). MetaNetX MNXR73843.
- Cytidine + dTTP → CMP + dTDP + H+ in the cytosol. cytidine kinase (dTTP:Cytidine) (EC 2.7.1.48), encoded by B576_RS43540 or (B576_RS41190 or WP_000806780.1). MetaNetX MNXR73844.
- GTP + Uridine → GDP + H+ + UMP in the cytosol. uridine kinase (GTP:Uridine) (EC 2.7.1.48), encoded by B576_RS43540 or WP_000132082.1 or (B576_RS41190 or WP_000806780.1). KEGG R00968; MetaNetX MNXR105163.
- ITP(3-) + Uridine → H+ + IDP(3-) + UMP in the cytosol. uridine kinase (ITP:Uridine) (EC 2.7.1.48), encoded by B576_RS43540 or WP_000132082.1 or (B576_RS41190 or WP_000806780.1). KEGG R00970; MetaNetX MNXR105164.
- Uridine + UTP → H+ + UDP + UMP in the cytosol. uridine kinase (UTP:Uridine) (EC 2.7.1.48), encoded by B576_RS43540 or (WP_000806780.1 or B576_RS41190). MetaNetX MNXR73712.
- dCTP + Uridine → dCDP + H+ + UMP in the cytosol. uridine kinase (dCTP:Uridine) (EC 2.7.1.48), encoded by B576_RS43540 or (B576_RS41190 or WP_000806780.1). MetaNetX MNXR73895.
- dUTP + Uridine → dUDP + H+ + UMP in the cytosol. uridine kinase (dUTP:Uridine) (EC 2.7.1.48), encoded by B576_RS43540 or (WP_000806780.1 or B576_RS41190). MetaNetX MNXR73896.
- dATP + Uridine → dADP + H+ + UMP in the cytosol. uridine kinase (dATP:Uridine) (EC 2.7.1.48), encoded by B576_RS43540 or (WP_000806780.1 or B576_RS41190). MetaNetX MNXR59266.
- dGTP + Uridine → dGDP + H+ + UMP in the cytosol. uridine kinase (dGTP:Uridine) (EC 2.7.1.48), encoded by B576_RS43540 or (B576_RS41190 or WP_000806780.1). MetaNetX MNXR73814.
- dTTP + Uridine → dTDP + H+ + UMP in the cytosol. uridine kinase (dTTP:Uridine) (EC 2.7.1.48), encoded by B576_RS43540 or (WP_000806780.1 or B576_RS41190). MetaNetX MNXR73845.
- alpha-D-Ribose 5-phosphate + uracil ⇌ H2O + Pseudouridine 5-phosphate in the cytosol. yUMP synthetase (EC 4.2.1.70), encoded by (B576_RS45900 and B576_RS32985) or (B576_RS44005 and (B576_RS30895 or WP_000846319.1) and B576_RS49795 and (B576_RS39600 or WP_000079130.1) and B576_RS33250 and B576_RS29480). MetaNetX MNXR70083.

Subsystem: Pyrimidine synthesis